A KEGG organism pathway
Organism: Cronobacter sakazakii ATCC BAA-894 (Prokaryotes > Bacteria > Enterobacteria > Cronobacter)
Projected from a reference pathway through KEGG orthologs, so not all of it need apply to this organism.

[Reactions]
Phosphatidylcholine => Linoleate. Phosphatidylcholine + H2O <=> 1-Acyl-sn-glycero-3-phosphocholine + Linoleate (R07064, EC 3.1.1.4). Catalysed by phospholipase A1/A2: ESA_03739.
Linoleate => (6Z,9Z,12Z)-Octadecatrienoic acid. Linoleate + 2 Reduced ferredoxin + Oxygen + 2 H+ <=> (6Z,9Z,12Z)-Octadecatrienoic acid + 2 Oxidized ferredoxin + 2 H2O (R07063, EC 1.14.19.46). Catalysed by sn-1 linoleoyl-lipid 6-desaturase: ESA_01449, ESA_01450.

The pathway described above: Linoleic acid metabolism - Cronobacter sakazakii ATCC BAA-894
KEGG pathway esa00591
Class: Metabolism > Lipid metabolism
